Pentose phosphate pathway in Kurthia massiliensis JC30T
Subsystem of EMBL GEMs Kurthia massiliensis JC30T, a genome-scale metabolic model of Kurthia massiliensis JC30T. It holds 6 reactions and 5 genes.
The model file names no subsystems; reactions are grouped by the subsystem or pathway that their identifiers have in BiGG, VMH, KEGG or MetaCyc, so a group may be only a fragment of its pathway.

1. Phosphogluconate dehydrogenase, EC 1.1.1.44
   6-Phospho-D-gluconate + NADP+ → CO2 + NADPH + D-Ribulose 5-phosphate  (cytosol)
   Genes: WP_010287577.1

2. Ribulose 5-phosphate 3-epimerase, EC 5.1.3.1
   D-Ribulose 5-phosphate ⇌ D-Xylulose 5-phosphate  (cytosol)
   Genes: WP_010286493.1

3. Transketolase, EC 2.2.1.1
   Alpha-D-Ribose 5-phosphate + D-Xylulose 5-phosphate ⇌ Glyceraldehyde 3-phosphate + Sedoheptulose 7-phosphate  (cytosol)
   Genes: WP_010286194.1

4. Transaldolase, EC 2.2.1.2
   Glyceraldehyde 3-phosphate + Sedoheptulose 7-phosphate ⇌ D-Erythrose 4-phosphate + D-Fructose 6-phosphate  (cytosol)
   Genes: WP_010287096.1

5. Transketolase, EC 2.2.1.1
   D-Erythrose 4-phosphate + D-Xylulose 5-phosphate ⇌ D-Fructose 6-phosphate + Glyceraldehyde 3-phosphate  (cytosol)
   Genes: WP_010286194.1

6. Ribose-5-phosphate isomerase, EC 5.3.1.6
   Alpha-D-Ribose 5-phosphate ⇌ D-Ribulose 5-phosphate  (cytosol)
   Genes: WP_010287068.1

Genes: WP_010287577.1, WP_010286493.1, WP_010287068.1, WP_010287096.1, WP_010286194.1